One subsystem of 2014_05_05_model (marichards/methanococcus), a genome-scale metabolic model of Methanococcus maripaludis S2: 54 reactions and 46 genes.
The model file names no subsystems; reactions are grouped by the subsystem or pathway that their identifiers have in BiGG, VMH, KEGG or MetaCyc, so a group may be only a fragment of its pathway.

1. Orthophosphate-ABC transport, EC 3.6.3.27, 3.A.1.7.-, 7.3.2.1
   H2O [cytosol] + ATP [cytosol] + Phosphate [extracellular space] => H [cytosol] + 2 Phosphate [cytosol] + ADP [cytosol]
   Genes: fig|267377.1.peg.1098 and (fig|267377.1.peg.345 or fig|267377.1.peg.1095) and fig|267377.1.peg.1097 and fig|267377.1.peg.1096

2. potassium transport out via proton antiport, EC 2.A.37.-.-
   H [extracellular space] + K [cytosol] <=> H [cytosol] + K [extracellular space]
   Genes: fig|267377.1.peg.1430 or fig|267377.1.peg.1599

3. Nitrate-ABC transport, EC 3.6.3.26, 7.3.2.e
   H2O [cytosol] + ATP [cytosol] + Nitrate [extracellular space] => H [cytosol] + Phosphate [cytosol] + ADP [cytosol] + Nitrate [cytosol]
   Genes: fig|267377.1.peg.1260

4. Na+:proline symport
   Na [extracellular space] + L-Proline [extracellular space] <=> Na [cytosol] + L-Proline [cytosol]
   Genes: (fig|267377.1.peg.1700 or fig|267377.1.peg.220) or fig|267377.1.peg.221

5. PIt8, EC 2.A.58.-.-
   Phosphate [extracellular space] + 3 Na [extracellular space] <=> Phosphate [cytosol] + 3 Na [cytosol]
   Genes: fig|267377.1.peg.666

6. Proton sodium antiport
   H [cytosol] + Na [extracellular space] <=> H [extracellular space] + Na [cytosol]
   Genes: fig|267377.1.peg.864 or (unknown gene and (fig|267377.1.peg.679 or fig|267377.1.peg.587 or fig|267377.1.peg.707)) or (fig|267377.1.peg.679 or fig|267377.1.peg.587 or fig|267377.1.peg.707)

7. L-Proline-ABC transport, EC 3.6.3.22
   H2O [cytosol] + ATP [cytosol] + L-Proline [extracellular space] => H [cytosol] + Phosphate [cytosol] + ADP [cytosol] + L-Proline [cytosol]
   Genes: fig|267377.1.peg.868 or fig|267377.1.peg.866

8. Taurine-ABC transport, EC 3.6.3.36, 3.A.1.17.-
   H2O [cytosol] + ATP [cytosol] + Taurine [extracellular space] => H [cytosol] + Phosphate [cytosol] + ADP [cytosol] + Taurine [cytosol]
   Genes: fig|267377.1.peg.1260

9. L-Glutamine-ABC transport, EC 3.6.3.21, 7.4.2.1
   H2O [cytosol] + ATP [cytosol] + L-Glutamine [extracellular space] => H [cytosol] + Phosphate [cytosol] + ADP [cytosol] + L-Glutamine [cytosol]
   Genes: unknown gene and fig|267377.1.peg.1224 and unknown gene

10. Betaine-ABC transport, EC 3.A.1.12.-
   H2O [cytosol] + ATP [cytosol] + BET [extracellular space] => H [cytosol] + Phosphate [cytosol] + ADP [cytosol] + BET [cytosol]
   Genes: fig|267377.1.peg.868 or fig|267377.1.peg.866

11. Hypoxanthine ion-coupled transport
   H [extracellular space] + HYXN [extracellular space] <=> H [cytosol] + HYXN [cytosol]
   Genes: fig|267377.1.peg.689

12. iron (II) transport via ABC system
   H2O [cytosol] + ATP [cytosol] + Fe2 [extracellular space] => H [cytosol] + Phosphate [cytosol] + ADP [cytosol] + Fe2 [cytosol]
   Genes: fig|267377.1.peg.630

13. chlorideion transport out via diffusion
   Cl- [extracellular space] <=> Cl- [cytosol]
   Genes: unknown gene

14. formate transport in via proton symport
   H [extracellular space] + Formate [extracellular space] <=> H [cytosol] + Formate [cytosol]
   Genes: fig|267377.1.peg.1301

15. Formate_hydrogenlyase
   Formate [cytosol] + H [extracellular space] => CO2 [cytosol] + H2 [cytosol]
   Genes: MMP_RS06685

16. Eha
   Oxidizedferredoxin [cytosol] + 2 Na [extracellular space] + H2 [cytosol] => 2 H [cytosol] + Reducedferredoxin [cytosol] + 2 Na [cytosol]

17. H(2)-dependent methylenetetrahydromethanopterin dehydrogenase
   H2 [cytosol] + Reduced_coenzyme_F420 [cytosol] + 5_10-Methenyltetrahydromethanopterin [cytosol] <=> H [extracellular space] + Coenzyme_F420 [cytosol] + 5_10-Methylenetetrahydromethanopterin [cytosol]
   Genes: hmd

18. cytosine transport in via proton symport
   H [extracellular space] + Cytosine [extracellular space] <=> H [cytosol] + Cytosine [cytosol]
   Genes: unknown gene and fig|267377.1.peg.789

19. sulfate transport in via proton symport, EC 2.A.53.-.-
   H [extracellular space] + Sulfate [extracellular space] <=> H [cytosol] + Sulfate [cytosol]
   Genes: fig|267377.1.peg.529 or fig|267377.1.peg.663

20. Uracil ion-coupled transport, EC 2.A.40.-.-
   H [extracellular space] + Uracil [extracellular space] <=> H [cytosol] + Uracil [cytosol]
   Genes: fig|267377.1.peg.681

21. cobalt transport in/out via permease (no H+)
   Co2 [cytosol] <=> Co2 [extracellular space]
   Genes: fig|267377.1.peg.711 or fig|267377.1.peg.1108

22. Thiamin-ABC transport, EC 7.6.2.p
   H2O [cytosol] + ATP [cytosol] + Thiamin [extracellular space] => H [cytosol] + Phosphate [cytosol] + ADP [cytosol] + Thiamin [cytosol]
   Genes: unknown genes and (fig|267377.1.peg.110 or fig|267377.1.peg.1518)

23. Urea transport via facilitate diffusion
   Urea [extracellular space] <=> Urea [cytosol]
   Genes: unknown gene

24. Fe3+-ABC transport, EC 3.6.3.30, 7.2.2.e
   H2O [cytosol] + ATP [cytosol] + fe3 [extracellular space] => H [cytosol] + Phosphate [cytosol] + ADP [cytosol] + fe3 [cytosol]
   Genes: unknown gene

25. H2Ot5
   H2O [cytosol] => H2O [extracellular space]
   Genes: unknown gene

26. CO2 transport via diffusion
   CO2 [extracellular space] <=> CO2 [cytosol]
   Genes: unknown gene

27. O2 transport via diffusion
   O2 [extracellular space] <=> O2 [cytosol]
   Genes: unknown gene

28. zinc transport out via ABC system, EC 3.6.3.5, 7.2.2.j
   H [cytosol] + Phosphate [cytosol] + ADP [cytosol] + Zn2 [extracellular space] => H2O [cytosol] + ATP [cytosol] + Zn2 [cytosol]
   Genes: unknown gene

29. Fatty acid permease
   ddca [extracellular space] => ddca [cytosol]
   Genes: unknown gene

30. NMN permease
   Nicotinamide_ribonucleotide [extracellular space] => Nicotinamide_ribonucleotide [cytosol]
   Genes: unknown gene

31. FOLt
   H [extracellular space] + Folate [extracellular space] => H [cytosol] + Folate [cytosol]
   Genes: unknown gene

32. Copper transport via ABC system
   H2O [cytosol] + ATP [cytosol] + Cu2 [extracellular space] => H [cytosol] + Phosphate [cytosol] + ADP [cytosol] + Cu2 [cytosol]
   Genes: fig|267377.1.peg.1165

33. spermine irreversible uniport
   Spermine [extracellular space] => Spermine [cytosol]
   Genes: unknown gene

34. manganese transport in via proton symport, EC 2.A.55.-.-
   H [extracellular space] + Mn2 [extracellular space] => H [cytosol] + Mn2 [cytosol]
   Genes: unknown gene

35. calcium efflux  via ABC system, EC 3.6.3.-, 3.6.3.8, 7.2.2.h
   H [cytosol] + Phosphate [cytosol] + ADP [cytosol] + Ca2 [extracellular space] => H2O [cytosol] + ATP [cytosol] + Ca2 [cytosol]
   Genes: unknown gene

36. Dephospho-CoA transporter
   2 H [extracellular space] + Dephospho-CoA [extracellular space] => 2 H [cytosol] + Dephospho-CoA [cytosol]
   Genes: unknown gene

37. Octadecenoate (n-C18:1) transport in via uniport
   octadecenoate [extracellular space] => octadecenoate [cytosol]
   Genes: unknown gene

38. Menaquinone transport
   Menaquinone_7 [extracellular space] => Menaquinone_7 [cytosol]
   Genes: unknown gene

39. Cobinamide transport via ABC system, EC 7.6.2.g
   H2O [cytosol] + ATP [cytosol] + Cobinamide [extracellular space] => H [cytosol] + Phosphate [cytosol] + ADP [cytosol] + Cobinamide [cytosol]
   Genes: unknown gene

40. Octadecanoate transport via proton symport
   H [extracellular space] + Octadecanoate (n-C18:0) [extracellular space] => H [cytosol] + Octadecanoate (n-C18:0) [cytosol]
   Genes: unknown gene

41. oxidized glutathione irreversible uniport
   Oxidized_glutathione [extracellular space] => Oxidized_glutathione [cytosol]
   Genes: unknown gene

42. Tetradecanoate transport via proton symport
   H [extracellular space] + Myristic_acid [extracellular space] => H [cytosol] + Myristic_acid [cytosol]
   Genes: unknown gene

43. Ammonia transport via diffusion
   NH3 [extracellular space] => NH3 [cytosol]
   Genes: fig|267377.1.peg.68 and fig|267377.1.peg.65

44. ATP_synthase
   Phosphate [cytosol] + ADP [cytosol] + 4 H [extracellular space] => 3 H [cytosol] + H2O [cytosol] + ATP [cytosol]

45. Glutamate_biosynthesis_III
   NADPH [cytosol] + NH3 [cytosol] + 2-Oxoglutarate [cytosol] + H [extracellular space] => H2O [cytosol] + NADP [cytosol] + L-Glutamate [cytosol]
   Genes: MMP_RS00460 or MMP_RS00470 or MMP_RS02630

46. Diaminopimelate_aminotransferase
   H2O [cytosol] + L-Glutamate [cytosol] + H [extracellular space] + tetrahydrodipicolinate [cytosol] => LL-2_6-Diaminopimelate [cytosol] + 2-oxoglutarate [cytosol]
   Genes: MMP_RS07845

47. Citrate_synthase
   CoA [cytosol] + H [extracellular space] + Citrate [cytosol] <=> Acetyl-CoA [cytosol] + H2O [cytosol] + Oxaloacetate [cytosol]

48. Citramalate_synthase
   Acetyl-CoA [cytosol] + H2O [cytosol] + Pyruvate [cytosol] => CoA [cytosol] + H [extracellular space] + Citramalate [cytosol]
   Genes: MMP_RS05265

49. Sulfolactate dehydrogenase
   NAD [cytosol] + (R)-sulfolactate [cytosol] => NADH [cytosol] + H [extracellular space] + 3-sulfopyruvate [cytosol]
   Genes: comC

50. Sulfopyruvate decarboxylase
   H [extracellular space] + 3-sulfopyruvate [cytosol] => CO2 [cytosol] + sulfoacetaldehyde [cytosol]
   Genes: comD or comE

51. Acetohydroxybutanoate_synthase
   H [extracellular space] + Pyruvate [cytosol] + 2-Oxobutyrate [cytosol] => CO2 [cytosol] + 2-Aceto-2-hydroxybutanoate [cytosol]
   Genes: MMP_RS03415 or ilvN

52. Acetohydroxy_acid_isomeroreductase
   NADPH [cytosol] + H [extracellular space] + 2-Aceto-2-hydroxybutanoate [cytosol] => NADP [cytosol] + 2_3-Dihydroxy-3-methylvalerate [cytosol]
   Genes: ilvC

53. magnesium transport in/out via permease (no H+), EC 1.A.35.-.-
   Mg [cytosol] <=> Mg [extracellular space]
   Genes: fig|267377.1.peg.711 or fig|267377.1.peg.1108

54. magnesium transport via ABC system, EC 3.6.3.2, 7.2.2.m
   H2O [cytosol] + Mg [extracellular space] + ATP [cytosol] => H [cytosol] + Mg [cytosol] + Phosphate [cytosol] + ADP [cytosol]
   Genes: unknown gene

Genes: fig|267377.1.peg.711, fig|267377.1.peg.1108, fig|267377.1.peg.1098, fig|267377.1.peg.345, fig|267377.1.peg.1095, fig|267377.1.peg.1097, fig|267377.1.peg.1096, fig|267377.1.peg.1430, fig|267377.1.peg.1599, fig|267377.1.peg.1260, fig|267377.1.peg.1700, fig|267377.1.peg.220, fig|267377.1.peg.221, fig|267377.1.peg.868, fig|267377.1.peg.866, fig|267377.1.peg.666, fig|267377.1.peg.1224, fig|267377.1.peg.689, fig|267377.1.peg.630, fig|267377.1.peg.1301, fig|267377.1.peg.789, fig|267377.1.peg.529, fig|267377.1.peg.663, fig|267377.1.peg.864, fig|267377.1.peg.679, fig|267377.1.peg.587, fig|267377.1.peg.707, fig|267377.1.peg.681, fig|267377.1.peg.110, fig|267377.1.peg.1518, fig|267377.1.peg.1165, fig|267377.1.peg.68, fig|267377.1.peg.65, MMP_RS00460, MMP_RS00470, MMP_RS02630, MMP_RS06685, hmd, comD, comE, comC, MMP_RS07845, MMP_RS05265, MMP_RS03415, ilvN, ilvC

Subsystem: Transport